A KEGG organism pathway
Organism: Chitinophaga sp. 180180018-2 (Prokaryotes > Bacteria > Bacteroidota > Chitinophaga)
Projected from a reference pathway through KEGG orthologs, so not all of it need apply to this organism.
Only part of this genome's gene assignments is listed here.

## Genes
icd (UNH65_02645): isocitrate dehydrogenase [K00031; EC 1.1.1.42]
icd (UNH65_02650): isocitrate dehydrogenase [K00031; EC 1.1.1.42]

Name of this pathway: Peroxisome - Chitinophaga sp. 180180018-2
KEGG pathway chii04146
Class: Cellular Processes > Transport and catabolism
